Purine metabolism in Borreliella mayonii
Subsystem of 1674146.69 (emmamglass/ProbioticsAndWomensHealth), a genome-scale metabolic model of Borreliella mayonii. It holds 42 reactions and 31 genes.
The model file names no subsystems; reactions are grouped by the subsystem or pathway that their identifiers have in BiGG, VMH, KEGG or MetaCyc, so a group may be only a fragment of its pathway.
Gene identifiers with a prefix, such as lfs:HFV01_24045, appear to be sequence matches in KEGG and can belong to other species.

1. Adenylate Cyclase, Nucleus, EC 4.6.1.1
   ATP -> PPi + cAMP + H+  (cytosol)
   Genes: lfs:HFV01_24045 or dwd:DSCW_13720 or bmay:A7X70_03645 or sulr:B649_05835 or slr:L21SP2_2607

2. Adenosine 3',5'-Phosphate 5'-Nucleotidohydrolase, Nucleus, EC 3.1.4.17, 3.1.4.53
   H2O + cAMP -> AMP + H+  (cytosol)
   Genes: ccoh:SAMEA4530647_0482

3. Guanylate Cyclase, Nucleus, EC 4.6.1.1, 4.6.1.2
   GTP -> cGMP + PPi + H+  (cytosol)
   Genes: lfs:HFV01_24045 or dwd:DSCW_13720 or bmay:A7X70_03645 or sulr:B649_05835 or slr:L21SP2_2607

4. Diphosphate 5-Phospho-Alpha-D-Ribosyltransferase, EC 2.4.2.22, 2.4.2.7, 2.4.2.8
   Guanine + PRPP -> GMP + PPi + H+  (cytosol)
   Genes: syf:Synpcc7942_2454 or ccv:CCV52592_0222 or bmay:A7X70_03920

5. Guanylate Kinase, EC 2.7.4.8
   ATP + H+ + GMP <-> ADP + GDP  (cytosol)
   Genes: btg:BTB_502p06140

6. 1-(5'-Phosphoribosyl)-5-Amino-4-Imidazolecarboxamide:Pyrophosphate Phosphoribosyltransferase, EC 2.4.2.7
   5-Amino-4-imidazolecarboxyamide + PRPP -> AICAR + PPi + H+  (cytosol)
   Genes: syf:Synpcc7942_2454 or bmay:A7X70_03920

7. ATP:deoxyadenosine 5'-phosphotransferase, EC 2.7.1.76
   Deoxyadenosine + ATP <-> dAMP + ADP + H+  (cytosol)
   Genes: bgb:KK9_0243

8. Atp:Damp Phosphotransferase, EC 2.7.4.11, 2.7.4.3
   ATP + H+ + dAMP <-> ADP + dADP  (cytosol)
   Genes: bmay:A7X70_02055

9. dATP:pyruvate 2-O-phosphotransferase, EC 2.7.1.40
   Phosphoenolpyruvate + H+ + dADP <-> Pyruvate + dATP  (cytosol)
   Genes: bmay:A7X70_01715

10. GTP:pyruvate 2-O-phosphotransferase, EC 2.7.1.40
   Phosphoenolpyruvate + GDP + H+ <-> Pyruvate + GTP  (cytosol)
   Genes: bmay:A7X70_01715

11. dATP:pyruvate O2-phosphotransferase, EC 2.7.1.40
   Phosphoenolpyruvate + H+ + dGDP <-> Pyruvate + dGTP  (cytosol)
   Genes: bmay:A7X70_01715

12. 2'-Deoxyguanosine 5'-triphosphate diphosphohydrolase, EC 3.6.1.-, 3.6.1.19
   H2O + dGTP -> dGMP + PPi + 2 H+  (cytosol)
   Genes: bmay:A7X70_01225

13. Dgmp Phosphotransferase, EC 2.7.4.12, 2.7.4.8
   ATP + H+ + dGMP <-> ADP + dGDP  (cytosol)
   Genes: btg:BTB_502p06140

14. Dgdp Phosphotransferase, EC 2.7.4.6
   ATP + dGDP <-> ADP + dGTP  (cytosol)
   Genes: bmay:A7X70_02325

15. Dadp Phosphotransferase, EC 2.7.4.6
   ATP + dADP <-> ADP + dATP  (cytosol)
   Genes: bmay:A7X70_02325

16. ADENOSINE-KINASE-RXN, EC 2.7.1.20, 2.7.1.74
   Adenosine + ATP -> ADP + AMP + H+  (cytosol)
   Genes: bgb:KK9_0243

17. Gtp Diphosphokinase, EC 2.7.6.5
   ATP + GTP <-> AMP + 2 H+ + Guanosine 5'-triphosphate,3'-diphosphate  (cytosol)
   Genes: bmay:A7X70_00965

18. Guanosine-5'-Triphosphate,3'-Diphosphate Pyrophosphatase, EC 3.6.1.11, 3.6.1.40
   Guanosine 5'-triphosphate,3'-diphosphate + H2O -> Guanosine 3',5'-bis(diphosphate) + Phosphate + H+  (cytosol)
   Genes: tcm:HL41_06670

19. Guanosine-3',5'-bis(diphosphate) 3'-pyrophosphohydrolase, EC 3.1.7.2
   H2O + Guanosine 3',5'-bis(diphosphate) -> PPi + GDP  (cytosol)
   Genes: bmay:A7X70_00965

20. 3.6.4.9-RXN, EC 3.6.1.15, 3.6.1.3, 3.6.1.5
   H2O + ATP -> ADP + Phosphate + H+  (cytosol)
   Genes: ges:VT84_08615

21. Sulfate Adenylyltransferase, EC 2.7.7.4
   PPi + APS -> Sulfate + ATP  (cytosol)
   Genes: aar:Acear_2132 or rop:ROP_09870 or colw:A3Q33_04175 or abq:ABAZ39_06030 or brs:S23_10390

22. Adenylylsulfate Kinase, EC 2.7.1.25
   ATP + APS <-> ADP + 3-phosphoadenylylsulfate + H+  (cytosol)
   Genes: aar:Acear_2132 or rop:ROP_09870 or abq:ABAZ39_06030 or brs:S23_10390

23. Adenylokinase, EC 2.7.4.3
   ATP + AMP + H+ <-> 2 ADP  (cytosol)
   Genes: bmay:A7X70_02055

24. XTP pyrophosphohydrolase, EC 3.6.1.-, 3.6.1.19, 3.6.1.66
   XTP + H2O -> PPi + 2 H+ + XMP  (cytosol)
   Genes: bmay:A7X70_01225

25. IMP dehydrogenase, EC 1.1.1.205
   IMP + H2O + NAD <-> XMP + NADH + H+  (cytosol)
   Genes: alti:ALE3EI_0062 or bmay:A7X70_04330 or pmx:PERMA_0224 or csa:Csal_0730

26. Gmp Synthetase, EC 6.3.4.1, 6.3.5.2
   ATP + NH3 + XMP -> PPi + AMP + 3 H+ + GMP  (cytosol)
   Genes: bmay:A7X70_04335

27. GMP synthase, EC 6.3.5.2
   H2O + ATP + L-Glutamine + XMP -> PPi + AMP + L-Glutamate + 3 H+ + GMP  (cytosol)
   Genes: bmay:A7X70_04335

28. GTP diphosphohydrolase (diphosphate-forming), EC 3.6.1.19, 3.6.1.8
   H2O + GTP -> PPi + 2 H+ + GMP  (cytosol)
   Genes: bmay:A7X70_01225

29. APS:ATP adenylyltransferase, EC 2.7.7.53
   ATP + APS -> AppppA + Sulfate + H+  (cytosol)
   Genes: mmal:CKJ54_13250

30. ADP:ATP adenylyltransferase, EC 2.7.7.53
   ATP + ADP -> Phosphate + H+ + AppppA  (cytosol)
   Genes: mmal:CKJ54_13250

31. ATP:IDP phosphotransferase, EC 2.7.4.6
   ATP + IDP <-> ADP + ITP  (cytosol)
   Genes: bmay:A7X70_02325

32. Inosine 5'-triphosphate pyrophosphohydrolase, EC 3.6.1.-, 3.6.1.19, 3.6.1.8
   H2O + ITP -> PPi + 2 H+ + IMP  (cytosol)
   Genes: bmay:A7X70_01225

33. ATP:ADP phosphatransferase
   ->
   Genes: bmay:A7X70_02325 Closed in the default model.

34. Gdp Phosphotransferase, EC 2.7.4.6
   ATP + GDP <-> ADP + GTP  (cytosol)
   Genes: bmay:A7X70_02325

35. Atp:Didp Phosphotransferase, EC 2.7.4.6
   dIDP + ATP <-> dITP + ADP  (cytosol)
   Genes: bmay:A7X70_02325

36. 2'-Deoxyinosine-5'-triphosphate pyrophosphohydrolase, EC 3.6.1.-, 3.6.1.19
   dITP + H2O -> dIMP + PPi + 2 H+  (cytosol)
   Genes: bmay:A7X70_01225

37. AMP phosphoribohydrolase, EC 3.2.2.4
   H2O + AMP <-> ribose-5-phosphate + Adenine  (cytosol)

38. ADENPRIBOSYLTRAN-RXN, EC 2.4.2.7, 2.4.2.8
   PRPP + Adenine -> PPi + AMP + H+  (cytosol)
   Genes: syf:Synpcc7942_2454 or bmay:A7X70_03920

39. Adenine aminohydrolase, EC 3.5.4.2
   H2O + H+ + Adenine <-> NH3 + HYXN  (cytosol)
   Genes: bmay:A7X70_05830

40. Hypoxanthine:Nad+ Oxidoreductase, EC 1.17.1.4
   HYXN + H2O + NAD <-> NADH + H+ + XAN  (cytosol)
   Genes: ssm:Spirs_1328

41. Xmp:Pyrophosphate Phosphoribosyltransferase, EC 2.4.2.22, 2.4.2.8
   XAN + PRPP -> PPi + H+ + XMP  (cytosol)
   Genes: ccv:CCV52592_0222

42. Xanthine Dehydrogenase, EC 1.1.1.204, 1.17.1.4
   H2O + NAD + XAN <-> Urate + NADH + H+  (cytosol)
   Genes: ssm:Spirs_1328